Glycolysis / Gluconeogenesis in Latilactobacillus curvatus
Subsystem of Latilactobacillus_curvatus_ELA214059_testmultiplegenomes (TheMEMOLab/SalmonMicrobialGenomeAtlas_SMGA), a genome-scale metabolic model of Latilactobacillus curvatus. It holds 16 reactions and 22 genes.
The model file names no subsystems; reactions are grouped by the subsystem or pathway that their identifiers have in BiGG, VMH, KEGG or MetaCyc, so a group may be only a fragment of its pathway.

- D-Glycerate 2-phosphate <=> H2O + Phosphoenolpyruvate in the cytosol. 2 phospho D glycerate hydro lyase phosphoenolpyruvate forming (EC 4.2.1.11), encoded by Latilactobacillus_curvatus_ELA214059__testmultiplegenomes.RAST.CDS.1375.
- ADP + H+ + Phosphoenolpyruvate => ATP + Pyruvate in the cytosol. ATP pyruvate 2 O phosphotransferase (EC 2.7.1.40), encoded by Latilactobacillus_curvatus_ELA214059__testmultiplegenomes.RAST.CDS.393.
- H+ + Pyruvate + Thiamine diphosphate => Hydroxy ethyl Thiamin diphosphate + CO2 in the cytosol. pyruvate thiamin diphosphate acetaldehydetransferase decarboxylating (EC 1.2.4.1, 2.2.1.6, 4.1.1.1), encoded by Latilactobacillus_curvatus_ELA214059__testmultiplegenomes.RAST.CDS.346 or (Latilactobacillus_curvatus_ELA214059__testmultiplegenomes.RAST.CDS.933 and Latilactobacillus_curvatus_ELA214059__testmultiplegenomes.RAST.CDS.934).
- Hydroxy ethyl Thiamin diphosphate + Lipoamide => Thiamine diphosphate + S-Acetyldihydrolipoamide in the cytosol. R03270 (EC 1.2.4.1), encoded by Latilactobacillus_curvatus_ELA214059__testmultiplegenomes.RAST.CDS.933 and Latilactobacillus_curvatus_ELA214059__testmultiplegenomes.RAST.CDS.934.
- Coenzyme A + S-Acetyldihydrolipoamide => Acetyl-CoA + Dihydrolipoamide in the cytosol. acetyl CoA enzyme N6 dihydrolipoyllysine S acetyltransferase (EC 2.3.1.12), encoded by Latilactobacillus_curvatus_ELA214059__testmultiplegenomes.RAST.CDS.932.
- Nicotinamide adenine dinucleotide + L-Lactate <=> H+ + Pyruvate + Nicotinamide adenine dinucleotide - reduced in the cytosol. S Lactate NAD plus oxidoreductase (EC 1.1.1.27), encoded by Latilactobacillus_curvatus_ELA214059__testmultiplegenomes.RAST.CDS.284.
- Nicotinamide adenine dinucleotide + Ethanol <=> H+ + Nicotinamide adenine dinucleotide - reduced + Acetaldehyde in the cytosol. ethanol NAD plus oxidoreductase (EC 1.1.1.1, 1.1.1.71), encoded by Latilactobacillus_curvatus_ELA214059__testmultiplegenomes.RAST.CDS.1703 or Latilactobacillus_curvatus_ELA214059__testmultiplegenomes.RAST.CDS.49.
- D-Glucose 6-phosphate => D-Glucose 1-phosphate in the cytosol. alpha D Glucose 1 phosphate 1 6 phosphomutase (EC 5.4.2.2, 5.4.2.5), encoded by unknown gene.
- Glyceraldehyde 3-phosphate <=> Dihydroxyacetone phosphate in the cytosol. D glyceraldehyde 3 phosphate aldose ketose isomerase (EC 5.3.1.1), encoded by Latilactobacillus_curvatus_ELA214059__testmultiplegenomes.RAST.CDS.1374.
- Phosphate + Nicotinamide adenine dinucleotide + Glyceraldehyde 3-phosphate <=> H+ + Nicotinamide adenine dinucleotide - reduced + 3-Phospho-D-glyceroyl phosphate in the cytosol. D glyceraldehyde 3 phosphate NAD plus oxidoreductase phosphorylating (EC 1.2.1.12, 1.2.1.59), encoded by Latilactobacillus_curvatus_ELA214059__testmultiplegenomes.RAST.CDS.1372.
- ATP + 3-Phospho-D-glycerate <=> ADP + 3-Phospho-D-glyceroyl phosphate in the cytosol. ATP 3 phospho D glycerate 1 phosphotransferase (EC 2.7.2.3), encoded by Latilactobacillus_curvatus_ELA214059__testmultiplegenomes.RAST.CDS.1373.
- D-Glycerate 2-phosphate <=> 3-Phospho-D-glycerate in the cytosol. 2 Phospho D glycerate 2 3 phosphomutase (EC 5.4.2.1, 5.4.2.11, 5.4.2.12), encoded by Latilactobacillus_curvatus_ELA214059__testmultiplegenomes.RAST.CDS.1041 or Latilactobacillus_curvatus_ELA214059__testmultiplegenomes.RAST.CDS.1645.
- D-Glucose <=> glc_bD in the cytosol. D glucose 1 epimerase (EC 5.1.3.3), encoded by Latilactobacillus_curvatus_ELA214059__testmultiplegenomes.RAST.CDS.1791.
- H2O + Arbutin 6-phosphate => Beta D glucose 6 phosphate + Hydroquinone in the cytosol. Arbutin 6 phosphate glucohydrolase (EC 3.2.1.86), encoded by Latilactobacillus_curvatus_ELA214059__testmultiplegenomes.RAST.CDS.1607 or Latilactobacillus_curvatus_ELA214059__testmultiplegenomes.RAST.CDS.1609 or Latilactobacillus_curvatus_ELA214059__testmultiplegenomes.RAST.CDS.1584 or Latilactobacillus_curvatus_ELA214059__testmultiplegenomes.RAST.CDS.520 or Latilactobacillus_curvatus_ELA214059__testmultiplegenomes.RAST.CDS.1608 or Latilactobacillus_curvatus_ELA214059__testmultiplegenomes.RAST.CDS.858.
- Beta D glucose 6 phosphate <=> D-Fructose 6-phosphate in the cytosol. beta D Glucose 6 phosphate ketol isomerase (EC 5.3.1.9), encoded by Latilactobacillus_curvatus_ELA214059__testmultiplegenomes.RAST.CDS.744.
- H2O + salc6p => Beta D glucose 6 phosphate + 2 Hydroxymethyl phenol in the cytosol. Salicin 6 phosphate glucohydrolase (EC 3.2.1.86), encoded by Latilactobacillus_curvatus_ELA214059__testmultiplegenomes.RAST.CDS.1609 or Latilactobacillus_curvatus_ELA214059__testmultiplegenomes.RAST.CDS.1584 or Latilactobacillus_curvatus_ELA214059__testmultiplegenomes.RAST.CDS.1607 or Latilactobacillus_curvatus_ELA214059__testmultiplegenomes.RAST.CDS.1608 or Latilactobacillus_curvatus_ELA214059__testmultiplegenomes.RAST.CDS.520 or Latilactobacillus_curvatus_ELA214059__testmultiplegenomes.RAST.CDS.858.